Nucleotide salvage pathway in Pseudomonas monteilii NBRC 103158 = DSM 14164
Subsystem of AGORA 1.03 Pseudomonas monteilii NBRC 103158 = DSM 14164, a genome-scale metabolic model of Pseudomonas monteilii NBRC 103158 = DSM 14164. It holds 4 reactions and 4 genes.

- Adenine + 5-Phospho-alpha-D-ribose 1-diphosphate → AMP + Diphosphate in the cytosol. Adenine Phosphoribosyltransferase (EC 2.4.2.7, 2.4.2.8), encoded by g.242449.CDS.2955.
- Guanine + 5-Phospho-alpha-D-ribose 1-diphosphate → GMP + Diphosphate in the cytosol. Guanine Phosphoribosyltransferase (EC 2.4.2.22, 2.4.2.7, 2.4.2.8), encoded by g.242449.CDS.4237.
- Hypoxanthine + 5-Phospho-alpha-D-ribose 1-diphosphate → IMP + Diphosphate in the cytosol. Hypoxanthine Phosphoribosyltransferase (Hypoxanthine) (EC 2.4.2.8), encoded by g.242449.CDS.4237.
- 5-Phospho-alpha-D-ribose 1-diphosphate + uracil → Diphosphate + UMP in the cytosol. uracil phosphoribosyltransferase (EC 2.4.2.9), encoded by (g.242449.CDS.425 or g.242449.CDS.4419) and g.242449.CDS.425.

Genes: g.242449.CDS.2955, g.242449.CDS.4237, g.242449.CDS.425, g.242449.CDS.4419